Valine, leucine and isoleucine biosynthesis in Sulfolobus acidocaldarius (strain ATCC 33909 / DSM 639 / JCM 8929 / NBRC 15157 / NCIMB 11770)
Subsystem of Path2Models BMID000000141484, a genome-scale metabolic model of Sulfolobus acidocaldarius (strain ATCC 33909 / DSM 639 / JCM 8929 / NBRC 15157 / NCIMB 11770). It holds 21 reactions and 21 genes.
The model assigns no subsystems; reactions are grouped by the KEGG pathway of their KEGG reaction, so a group may be only a fragment of its pathway. Arrows are two-way because the pipeline did not curate directions.

1. L-threonine ammonia-lyase (2-oxobutanoate-forming), EC 4.3.1.19
   NH4(+) + 2-oxobutanoate ⇌ L-threonine zwitterion  (intracellular)
   Genes: ilvA or MetaCyc_GH9J_702_MONOMER

2. R03898, EC 4.2.1.35
   H2O + citraconate(2-) ⇌ D-erythro-3-methylmalate(2-)  (intracellular)
   Genes: SACI_RS01230 or SACI_RS01235

3. (2R,3S)-3-methylmalate:NAD+ oxidoreductase, EC 1.1.1.85, 1.1.1.n5
   NADH(2-) + CO(2) + 2-oxobutanoate ⇌ D-erythro-3-methylmalate(2-) + NAD(+)  (intracellular)
   Genes: SACI_RS02850

4. 3-Isopropylmalate:NAD+ oxidoreductase, EC 1.1.1.85
   H(+) + NADH(2-) + (2S)-2-isopropyl-3-oxosuccinate(2-) ⇌ NAD(+) + (2R,3S)-3-isopropylmalate(2-)  (intracellular)
   Genes: SACI_RS02850 or MetaCyc_GH9J_592_MONOMER

5. 3-Isopropylmalate hydro-lyase, EC 4.2.1.33
   (2R,3S)-3-isopropylmalate(2-) ⇌ 2-isopropylmaleate(2-) + H2O  (intracellular)
   Genes: SACI_RS01230 or SACI_RS01235 or MetaCyc_GH9J_250_MONOMER or MetaCyc_GH9J_251_MONOMER

6. 2-Isopropylmalate hydro-lyase, EC 4.2.1.33
   (2S)-2-isopropylmalate(2-) ⇌ 2-isopropylmaleate(2-) + H2O  (intracellular)
   Genes: SACI_RS01230 or SACI_RS01235 or MetaCyc_GH9J_250_MONOMER or MetaCyc_GH9J_251_MONOMER

7. 2-Acetolactate methylmutase, EC 1.1.1.86, 5.4.99.3
   3-hydroxy-3-methyl-2-oxobutanoate ⇌ 2-acetyllactate  (intracellular)
   Genes: ilvC

8. pyruvate:pyruvate acetaldehydetransferase (decarboxylating), EC 2.2.1.6, 4.1.3.18
   H(+) + 2 pyruvate ⇌ CO(2) + 2-acetyllactate  (intracellular)
   Genes: SACI_RS05420 or SACI_RS07440 or MetaCyc_GH9J_1533_MONOMER or MetaCyc_GH9J_2211_MONOMER or MetaCyc_GH9J_2237_MONOMER

9. pyruvate:2-oxobutanoate acetaldehydetransferase (decarboxylating), EC 2.2.1.6, 4.1.3.18
   H(+) + 2-oxobutanoate + pyruvate ⇌ (S)-2-hydroxy-2-ethyl-3-oxobutanoate + CO(2)  (intracellular)
   Genes: SACI_RS05420 or SACI_RS07440 or MetaCyc_GH9J_1533_MONOMER or MetaCyc_GH9J_2211_MONOMER or MetaCyc_GH9J_2237_MONOMER

10. (S)-2-Aceto-2-hydroxybutanoate:NADP+ oxidoreductase (isomerizing), EC 1.1.1.86, 5.4.99.3
   (S)-2-hydroxy-2-ethyl-3-oxobutanoate ⇌ (R)-3-hydroxy-3-methyl-2-oxopentanoate  (intracellular)
   Genes: ilvC

11. (R)-2,3-Dihydroxy-3-methylpentanoate:NADP+ oxidoreductase (isomerizing), EC 1.1.1.86
   H(+) + (R)-3-hydroxy-3-methyl-2-oxopentanoate + NADPH ⇌ (2R,3R)-2,3-dihydroxy-3-methylpentanoate + NADP(+)  (intracellular)
   Genes: ilvC

12. (R)-2,3-Dihydroxy-3-methylpentanoate hydro-lyase, EC 4.2.1.9
   H2O + (S)-3-methyl-2-oxovalerate ⇌ (2R,3R)-2,3-dihydroxy-3-methylpentanoate  (intracellular)
   Genes: ilvD or MetaCyc_GH9J_1684_MONOMER

13. (R)-2,3-Dihydroxy-3-methylbutanoate:NADP+ oxidoreductase (isomerizing), EC 1.1.1.86
   H(+) + 3-hydroxy-3-methyl-2-oxobutanoate + NADPH ⇌ NADP(+) + 2,3-dihydroxy-3-methylbutanoate  (intracellular)
   Genes: ilvC

14. 2,3-Dihydroxy-3-methylbutanoate hydro-lyase, EC 4.2.1.9
   2,3-dihydroxy-3-methylbutanoate ⇌ H2O + 3-methyl-2-oxobutanoate  (intracellular)
   Genes: ilvD or MetaCyc_GH9J_1684_MONOMER

15. acetyl-CoA:3-methyl-2-oxobutanoate C-acetyltransferase (thioester-hydrolysing, carboxymethyl-forming), EC 2.3.3.13, 4.1.3.12
   H2O + acetyl-CoA(4-) + 3-methyl-2-oxobutanoate ⇌ H(+) + CoA + (2S)-2-isopropylmalate(2-)  (intracellular)
   Genes: SACI_RS04490 or lysS or cimA or MetaCyc_GH9J_925_MONOMER or MetaCyc_GH9J_1282_MONOMER

16. L-Valine:2-oxoglutarate aminotransferase, EC 2.6.1.42, 2.6.1.6
   3-methyl-2-oxobutanoate + L-glutamate ⇌ L-valine zwitterion + 2-oxoglutarate  (intracellular)

17. L-Isoleucine:2-oxoglutarate aminotransferase, EC 2.6.1.42, 2.6.1.67
   2-oxoglutarate + L-isoleucine zwitterion ⇌ (S)-3-methyl-2-oxovalerate + L-glutamate  (intracellular)

18. L-Leucine:2-oxoglutarate aminotransferase, EC 2.6.1.42, 2.6.1.6, 2.6.1.67
   4-methyl-2-oxopentanoate + L-glutamate ⇌ L-leucine zwitterion + 2-oxoglutarate  (intracellular)

19. R01652, EC 1.1.1.85
   H(+) + (2S)-2-isopropyl-3-oxosuccinate(2-) ⇌ CO(2) + 4-methyl-2-oxopentanoate  (intracellular)
   Genes: SACI_RS02850

20. (R)-2-Methylmalate hydro-lyase, EC 4.2.1.35
   H2O + citraconate(2-) ⇌ D-citramalate(2-)  (intracellular)
   Genes: SACI_RS01230 or SACI_RS01235

21. R07399, EC 2.3.1.182
   H2O + acetyl-CoA(4-) + pyruvate ⇌ H(+) + CoA + D-citramalate(2-)  (intracellular)